Terpenoid backbone biosynthesis in Lachnoclostridium sp. An14
Subsystem of 1965562.0 (lanl/friendlyNets), a genome-scale metabolic model of Lachnoclostridium sp. An14. It holds 11 reactions and 7 genes.
The model file names no subsystems; reactions are grouped by the subsystem or pathway that their identifiers have in BiGG, VMH, KEGG or MetaCyc, so a group may be only a fragment of its pathway.

reaction | equation | compartment | EC | gene rule | PMID
1-Deoxy-D-xylulose-5-phosphate isomeroreductase | 2-C-methyl-D-erythritol4-phosphate + NADP ⇌ 1-deoxy-D-xylulose5-phosphate + NADPH + H+ | cytosol | 1.1.1.267 | WP_087217527.1 | -
CTP: 2-C-Methyl-D-erythritol 4-phosphate cytidylyltransferase | CTP + 2-C-methyl-D-erythritol4-phosphate → PPi + 4--cytidine5-diphospho-2-C-methyl-D-erythritol | cytosol | 2.7.7.60 | WP_087224386.1 | -
ATP:4-(Cytidine 5'-diphospho)-2-C-methyl-D-erythritol 2-phosphotransferase | 4--cytidine5-diphospho-2-C-methyl-D-erythritol + ATP → ADP + H+ + 2-phospho-4--cytidine5-diphospho-2-C-methyl-D-erythritol | cytosol | 2.7.1.148 | WP_087222350.1 | -
2-Phospho-4-(cytidine 5'-diphospho)-2-C-methyl-D-erythritol CMP-lyase (cyclizing) | 2-phospho-4--cytidine5-diphospho-2-C-methyl-D-erythritol ⇌ 2-C-methyl-D-erythritol2-4-cyclodiphosphate + CMP | cytosol | 4.6.1.12 | WP_087223275.1 | -
(E)-4-hydroxy-3-methylbut-2-en-1-yl-diphosphate:oxidized ferredoxinoxidoreductase (hydrating) | 2 H+ + 2-C-methyl-D-erythritol2-4-cyclodiphosphate + 2 Reducedferredoxin → H2O + 1-Hydroxy-2-methyl-2-butenyl 4-diphosphate + 2 Oxidizedferredoxin | cytosol | 1.17.7.1 | - | -
isopentenyl-diphosphate:NAD(P)+ oxidoreductase | NADPH + H+ + 1-Hydroxy-2-methyl-2-butenyl 4-diphosphate → H2O + NADP + Isopentenyldiphosphate | cytosol | 1.17.1.2 | - | -
Isopentenyl-diphosphate delta3-delta2-isomerase | Isopentenyldiphosphate ⇌ DMAPP | cytosol | 5.3.3.2 | WP_087223624.1 | -
Dimethylallyl-diphosphate:isopentenyl-diphosphate | Isopentenyldiphosphate + DMAPP → PPi + H+ + Geranyldiphosphate | cytosol | 2.5.1.1 | - | -
Geranyl-diphosphate:isopentenyl-diphosphate geranyltrans-transferase | Geranyldiphosphate + Isopentenyldiphosphate → PPi + H+ + Farnesyldiphosphate | cytosol | 2.5.1.10 | WP_087224328.1 | -
(2E,6E)-farnesyl-diphosphate:isopentenyl-diphosphate farnesyltranstransferase (adding 4 isopentenyl units) | 4 Isopentenyldiphosphate + Farnesyldiphosphate → 4 PPi + 4 H+ + all-trans-Heptaprenyl diphosphate | cytosol | 2.5.1.30 | WP_087218388.1 | -
(2E,6E)-farnesyl-diphosphate:isopentenyl-diphosphate cistransferase (adding 8 isopentenyl units) | 7 Isopentenyldiphosphate + trans,trans,cis-Geranylgeranyl diphosphate → 7 PPi + 7 H+ + Bactoprenyl diphosphate | cytosol | 2.5.1.31 | - | -